Cardiolipin Biosynthesis CL(13:0/13:0/17:0/24:0) (SMP0225134, PW226828)

Organism: Homo sapiens
Category: Metabolite Pathway / Metabolic

Summary:
Cardiolipin (CL) is an important component of the inner mitochondrial membrane where it constitutes about 20% of the total lipid composition. It is essential for the optimal function of numerous enzymes that are involved in mitochondrial energy metabolism (Wikipedia). Cardiolipin biosynthesis occurs mainly in the mitochondria, but there also exists an alternative synthesis route for CDP-diacylglycerol that takes place in the endoplasmic reticulum. This second route may supplement this pathway. All membrane-localized enzymes are coloured dark green in the image. First, dihydroxyacetone phosphate (or glycerone phosphate) from glycolysis is used by the cytosolic enzyme glycerol-3-phosphate dehydrogenase [NAD(+)] to synthesize sn-glycerol 3-phosphate. Second, the mitochondrial outer membrane enzyme glycerol-3-phosphate acyltransferase esterifies an acyl-group to the sn-1 position of sn-glycerol 3-phosphate to form 1-acyl-sn-glycerol 3-phosphate (lysophosphatidic acid or LPA). Third, the enzyme 1-acyl-sn-glycerol-3-phosphate acyltransferase converts LPA into phosphatidic acid (PA or 1,2-diacyl-sn-glycerol 3-phosphate) by esterifying an acyl-group to the sn-2 position of the glycerol backbone. PA is then transferred to the inner mitochondrial membrane to continue cardiolipin synthesis. Fourth, magnesium-dependent phosphatidate cytidylyltransferase catalyzes the conversion of PA into CDP-diacylglycerol. Fifth, CDP-diacylglycerol--glycerol-3-phosphate 3-phosphatidyltransferase synthesizes phosphatidylglycerophosphate (PGP). Sixth, phosphatidylglycerophosphatase and protein-tyrosine phosphatase dephosphorylates PGP to form phosphatidylglycerol (PG). Last, cardiolipin synthase catalyzes the synthesis of cardiolipin by transferring a phosphatidyl group from a second CDP-diacylglycerol to PG. It requires a divalent metal cation cofactor.

References:
PMID 16678169, PMID 21173190, PMID 22409430, PMID 16460752, PMID 24549054, PMID 7772607, PMID 14702039, PMID 17974005